A KEGG organism pathway
Organism: Bacillus sp. RZ2MS9 (Prokaryotes > Bacteria > Bacilli > Bacillus)
Projected from a reference pathway through KEGG orthologs, so not all of it need apply to this organism.
Only part of this genome's gene assignments is listed here.

Reaction sequence 1:
1. Acetyl-CoA <=> Acetyl phosphate. Acetyl-CoA + Orthophosphate <=> CoA + Acetyl phosphate (R00230, EC 2.3.1.8). Catalysed by phosphate acetyltransferase: pta (BHV55_26825).
2. Acetyl phosphate <=> Acetate. ATP + Acetate <=> ADP + Acetyl phosphate (R00315, EC 2.7.2.1). Catalysed by acetate kinase: ackA (BHV55_23150).

This pathway is Taurine and hypotaurine metabolism - Bacillus sp. RZ2MS9.
KEGG pathway bacr00430
Class: Metabolism > Metabolism of other amino acids

Modules complete in this genome:
Phosphate acetyltransferase-acetate kinase pathway, acetyl-CoA => acetate (M00579)
